Pathway: Microbial metabolism in diverse environments - Microbacterium lushaniae (part 2 of 2)
KEGG pathway mlz01120
Organism: Microbacterium lushaniae (Prokaryotes > Bacteria > Actinomycetota > Microbacterium)
The steps and any description are KEGG's general ones. This genome's genes are matched to them by orthology.

Further reactions:
Porphobilinogen <=> Hydroxymethylbilane. 4 Porphobilinogen + H2O <=> Hydroxymethylbilane + 4 Ammonia (R00084, EC 2.5.1.61). Catalysed by hydroxymethylbilane synthase: hemC (F6J85_16175).
Hydroxymethylbilane <=> Uroporphyrinogen III. Hydroxymethylbilane <=> Uroporphyrinogen III + H2O (R03165, EC 4.2.1.75). Catalysed by uroporphyrinogen-III synthase: F6J85_16170.
3-Phospho-D-glycerate <=> 3-Phosphonooxypyruvate. 3-Phospho-D-glycerate + NAD+ <=> 3-Phosphonooxypyruvate + NADH + H+ (R01513, EC 1.1.1.95). Catalysed by D-3-phosphoglycerate dehydrogenase / 2-oxoglutarate reductase: F6J85_02860, F6J85_10235.
D-Fructose 6-phosphate <=> D-Erythrose 4-phosphate. D-Fructose 6-phosphate + Orthophosphate <=> Acetyl phosphate + D-Erythrose 4-phosphate + H2O (R00761, EC 4.1.2.22). Catalysed by xylulose-5-phosphate/fructose-6-phosphate phosphoketolase: F6J85_13805.
D-Fructose 6-phosphate <=> D-Fructose 1,6-bisphosphate. Diphosphate + D-Fructose 6-phosphate <=> Orthophosphate + D-Fructose 1,6-bisphosphate (R00764, EC 2.7.1.90). Catalysed by ATP-dependent phosphofructokinase / diphosphate-dependent phosphofructokinase: F6J85_05690.
D-Ribose 5-phosphate <=> 5-Phospho-alpha-D-ribose 1-diphosphate. ATP + D-Ribose 5-phosphate <=> AMP + 5-Phospho-alpha-D-ribose 1-diphosphate (R01049, EC 2.7.6.1). Catalysed by ribose-phosphate pyrophosphokinase: F6J85_11610.
L-Serine <=> O-Acetyl-L-serine. L-Serine + Acetyl-CoA <=> O-Acetyl-L-serine + CoA (R00586, EC 2.3.1.30). Catalysed by serine O-acetyltransferase: cysE (F6J85_05390).
Hydrogen sulfide + O-Acetyl-L-serine <=> Acetate + L-Cysteine. O-Acetyl-L-serine + Hydrogen sulfide <=> L-Cysteine + Acetate (R00897, EC 2.5.1.47). Catalysed by cysteine synthase: cysK (F6J85_05395).
L-Serine <=> 5,10-Methylenetetrahydromethanopterin. L-Serine + 5,6,7,8-Tetrahydromethanopterin <=> 5,10-Methylenetetrahydromethanopterin + Glycine + H2O (R09099, EC 2.1.2.1). Catalysed by glycine hydroxymethyltransferase: F6J85_04095.
2-Phospho-D-glycerate <=> 3-Phospho-D-glycerate (R01518, EC 5.4.2.11). Catalysed by 2,3-bisphosphoglycerate-dependent phosphoglycerate mutase: F6J85_12615; 2,3-bisphosphoglycerate-dependent phosphoglycerate mutase: F6J85_07120.
alpha-D-Glucose 6-phosphate <=> beta-D-Fructose 6-phosphate (R02740, EC 5.3.1.9). Catalysed by glucose-6-phosphate isomerase: F6J85_07130, F6J85_07440.
Phenol <=> Catechol. Phenol + Oxygen + NADPH + H+ <=> Catechol + NADP+ + H2O (R00815, EC 1.14.13.7). Catalysed by phenol 2-monooxygenase (NADPH): F6J85_04285.
3,4-Dihydroxybenzoate <=> 3-Carboxy-cis,cis-muconate. 3,4-Dihydroxybenzoate + Oxygen <=> 3-Carboxy-cis,cis-muconate (R01631, EC 1.13.11.3). Catalysed by protocatechuate 3,4-dioxygenase, alpha subunit: pcaG (F6J85_16310); protocatechuate 3,4-dioxygenase, beta subunit: pcaH (F6J85_16315).
4-Hydroxybenzoate <=> 3,4-Dihydroxybenzoate. 4-Hydroxybenzoate + Oxygen + NADPH + H+ <=> 3,4-Dihydroxybenzoate + NADP+ + H2O (R01298, EC 1.14.13.2). Catalysed by p-hydroxybenzoate 3-monooxygenase: F6J85_14770.
2,3-Dihydroxytoluene <=> 2-Hydroxy-6-keto-2,4-heptadienoate. 2,3-Dihydroxytoluene + Oxygen <=> 2-Hydroxy-6-keto-2,4-heptadienoate (R04089, EC 1.13.11.2). Catalysed by catechol 2,3-dioxygenase: F6J85_01785, F6J85_10290; catechol 2,3-dioxygenase: F6J85_12260.
Formaldehyde <=> Formate. Formaldehyde + NAD+ + H2O <=> Formate + NADH + H+ (R00604, EC 1.2.1.46). Catalysed by glutathione-independent formaldehyde dehydrogenase: fdhA (F6J85_15190).
S-(Hydroxymethyl)glutathione <=> S-Formylglutathione. S-(Hydroxymethyl)glutathione + NAD+ <=> S-Formylglutathione + NADH + H+ (R06983, EC 1.1.1.284). Catalysed by S-(hydroxymethyl)glutathione dehydrogenase / alcohol dehydrogenase: F6J85_16435.
3-Cresol <=> 2,3-Dihydroxytoluene. 3-Cresol + Oxygen + NADPH + H+ <=> 2,3-Dihydroxytoluene + NADP+ + H2O (R03566, EC 1.14.13.7). Catalysed by phenol 2-monooxygenase (NADPH): F6J85_04285.
3-Hydroxybenzaldehyde <=> 3-Hydroxybenzoate. 3-Hydroxybenzaldehyde + NAD+ + H2O <=> 3-Hydroxybenzoate + NADH + H+ (R07667, EC 1.2.1.28). Catalysed by benzaldehyde dehydrogenase (NAD): F6J85_16425.
4-Cresol <=> 4-Hydroxybenzaldehyde. 4-Cresol + 4 Oxidized azurin + H2O <=> 4-Hydroxybenzaldehyde + 4 Reduced azurin + 4 H+ (R02675, EC 1.17.9.1). Catalysed by 4-cresol dehydrogenase (hydroxylating) flavoprotein subunit: F6J85_16550.
4-Hydroxybenzaldehyde <=> 4-Hydroxybenzoate. 4-Hydroxybenzaldehyde + NAD+ + H2O <=> 4-Hydroxybenzoate + NADH + H+ (R01293, EC 1.2.1.28). Catalysed by benzaldehyde dehydrogenase (NAD): F6J85_16425.
D-Gluconic acid <=> 6-Phospho-D-gluconate. ATP + D-Gluconic acid <=> ADP + 6-Phospho-D-gluconate (R01737, EC 2.7.1.12). Catalysed by gluconokinase: F6J85_14730.
L-Aspartate 4-semialdehyde <=> (2S,4S)-4-Hydroxy-2,3,4,5-tetrahydrodipicolinate. L-Aspartate 4-semialdehyde + Pyruvate <=> (2S,4S)-4-Hydroxy-2,3,4,5-tetrahydrodipicolinate + H2O (R10147, EC 4.3.3.7). Catalysed by 4-hydroxy-tetrahydrodipicolinate synthase: dapA (F6J85_05860), F6J85_08160.
2-Oxohept-3-enedioate <=> 2,4-Dihydroxyhept-2-enedioate. 2-Oxohept-3-enedioate + H2O <=> 2,4-Dihydroxyhept-2-enedioate (R04132, EC 4.2.1.-). Catalysed by 2-oxo-hept-3-ene-1,7-dioate hydratase: hpaH (F6J85_04125).
3-Oxopimeloyl-CoA <=> Glutaryl-CoA. 3-Oxopimeloyl-CoA + CoA <=> Glutaryl-CoA + Acetyl-CoA (R05586, EC 2.3.1.16). Catalysed by acetyl-CoA acyltransferase: F6J85_08710.
5-Hydroxyisourate <=> 5-Hydroxy-2-oxo-4-ureido-2,5-dihydro-1H-imidazole-5-carboxylate. 5-Hydroxyisourate + H2O <=> 5-Hydroxy-2-oxo-4-ureido-2,5-dihydro-1H-imidazole-5-carboxylate (R06601, EC 3.5.2.17). Catalysed by 5-hydroxyisourate hydrolase: uraH (F6J85_00515).
5-Hydroxy-2-oxo-4-ureido-2,5-dihydro-1H-imidazole-5-carboxylate <=> (S)-Allantoin. 5-Hydroxy-2-oxo-4-ureido-2,5-dihydro-1H-imidazole-5-carboxylate <=> (S)-Allantoin + CO2 (R06604, EC 4.1.1.97). Catalysed by 2-oxo-4-hydroxy-4-carboxy-5-ureidoimidazoline decarboxylase: uraD (F6J85_00520).
(S)-Allantoin <=> Allantoate. (S)-Allantoin + H2O <=> Allantoate (R02425, EC 3.5.2.5). Catalysed by allantoinase: allB (F6J85_00525).
Urea <=> HCO3- + Ammonia. Urea + 2 H2O <=> HCO3- + 2 Ammonia (R13420, EC 3.5.1.5). Catalysed by urease subunit gamma: F6J85_14270.
Ammonia <=> L-Glutamine. ATP + L-Glutamate + Ammonia <=> ADP + Orthophosphate + L-Glutamine (R00253, EC 6.3.1.2). Catalysed by glutamine synthetase: glnA (F6J85_08840), F6J85_08955.
Allantoate <=> (S)-Ureidoglycine. Allantoate + H2O <=> (S)-Ureidoglycine + Ammonia + CO2 (R02423, EC 3.5.3.9). Catalysed by allantoate deiminase: F6J85_00545.
Urate <=> 5-Hydroxyisourate. Urate + NADH + H+ + Oxygen <=> 5-Hydroxyisourate + NAD+ + H2O (R09514, EC 1.14.13.113). Catalysed by FAD-dependent urate hydroxylase: hpxO (F6J85_00510).
Acrylic acid <=> Acrylamide. Acrylic acid + Ammonia <=> Acrylamide + H2O (R05551, EC 3.5.1.4). Catalysed by amidase: F6J85_00535, F6J85_05385, F6J85_13125.
O-Succinyl-L-homoserine + Hydrogen sulfide <=> L-Homocysteine + Succinate (R01288, EC 2.5.1.48). Catalysed by cystathionine gamma-synthase: F6J85_13800.
3-Oxoadipate <=> 3-Oxoadipyl-CoA. Succinyl-CoA + 3-Oxoadipate <=> Succinate + 3-Oxoadipyl-CoA (R02990, EC 2.8.3.6). Catalysed by 3-oxoadipate CoA-transferase, alpha subunit: F6J85_14750; 3-oxoadipate CoA-transferase, beta subunit: F6J85_14745.
Thiosulfate <=> Sulfite. Thiosulfate + Cyanide ion <=> Sulfite + Thiocyanate (R01931, EC 2.8.1.1). Catalysed by thiosulfate/3-mercaptopyruvate sulfurtransferase: F6J85_08680.
D-Glucose 1-phosphate <=> UDP-glucose. UTP + D-Glucose 1-phosphate <=> Diphosphate + UDP-glucose (R00289, EC 2.7.7.9). Catalysed by UTP--glucose-1-phosphate uridylyltransferase: galU (F6J85_12015).
UDP-glucose <=> UDP-glucuronate. UDP-glucose + H2O + 2 NAD+ <=> UDP-glucuronate + 2 NADH + 2 H+ (R00286, EC 1.1.1.22). Catalysed by UDPglucose 6-dehydrogenase: F6J85_02895.
O-Phospho-L-serine <=> L-Serine. O-Phospho-L-serine + H2O <=> L-Serine + Orthophosphate (R00582, EC 3.1.3.3). Catalysed by phosphoserine phosphatase: serB (F6J85_07570).
Ethanol <=> Acetaldehyde. Ethanol + NAD+ <=> Acetaldehyde + NADH + H+ (R00754, EC 1.1.1.1). Catalysed by S-(hydroxymethyl)glutathione dehydrogenase / alcohol dehydrogenase: F6J85_16435; alcohol dehydrogenase, propanol-preferring: F6J85_17070.
D-Fructose 1-phosphate <=> Glycerone phosphate. D-Fructose 1-phosphate <=> Glycerone phosphate + D-Glyceraldehyde (R02568, EC 4.1.2.13). Catalysed by fructose-bisphosphate aldolase, class II: F6J85_08080, fbaA, F6J85_15625.
alpha-D-Glucose <=> beta-D-Glucose (R01602, EC 5.1.3.3). Catalysed by aldose 1-epimerase: F6J85_14640.
D-Glucono-1,5-lactone <=> D-Gluconic acid. D-Glucono-1,5-lactone + H2O <=> D-Gluconic acid (R01519, EC 3.1.1.17). Catalysed by gluconolactonase: F6J85_14860.
beta-D-Glucose <=> beta-D-Glucose 6-phosphate. ATP + beta-D-Glucose <=> ADP + beta-D-Glucose 6-phosphate (R01600, EC 2.7.1.2). Catalysed by glucokinase: F6J85_04065, F6J85_06650, F6J85_15290.
beta-D-Glucose <=> beta-D-Glucose 6-phosphate. Polyphosphate + beta-D-Glucose <=> Polyphosphate + beta-D-Glucose 6-phosphate (R02187, EC 2.7.1.63). Catalysed by polyphosphate glucokinase: F6J85_08965.
alpha-D-Glucose <=> alpha-D-Glucose 6-phosphate. ATP + alpha-D-Glucose <=> ADP + alpha-D-Glucose 6-phosphate (R01786, EC 2.7.1.2). Catalysed by glucokinase: F6J85_04065, F6J85_06650, F6J85_15290.
alpha-D-Glucose <=> alpha-D-Glucose 6-phosphate. Polyphosphate + alpha-D-Glucose <=> Polyphosphate + alpha-D-Glucose 6-phosphate (R02189, EC 2.7.1.63). Catalysed by polyphosphate glucokinase: F6J85_08965.
D-Glucose 1-phosphate <=> alpha-D-Glucose 6-phosphate (R00959, EC 5.4.2.2). Catalysed by phosphoglucomutase: F6J85_15445.
myo-Inositol <=> 2,4,6/3,5-Pentahydroxycyclohexanone. myo-Inositol + NAD+ <=> 2,4,6/3,5-Pentahydroxycyclohexanone + NADH + H+ (R01183, EC 1.1.1.18). Catalysed by myo-inositol 2-dehydrogenase / D-chiro-inositol 1-dehydrogenase: F6J85_03540.
2,4,6/3,5-Pentahydroxycyclohexanone <=> 3D-3,5/4-Trihydroxycyclohexane-1,2-dione. 2,4,6/3,5-Pentahydroxycyclohexanone <=> 3D-3,5/4-Trihydroxycyclohexane-1,2-dione + H2O (R02782, EC 4.2.1.44). Catalysed by inosose dehydratase: F6J85_03535.
3D-3,5/4-Trihydroxycyclohexane-1,2-dione <=> 5-Deoxy-D-glucuronate. 3D-3,5/4-Trihydroxycyclohexane-1,2-dione + H2O <=> 5-Deoxy-D-glucuronate (R08603, EC 3.7.1.22). Catalysed by 3D-(3,5/4)-trihydroxycyclohexane-1,2-dione acylhydrolase (decyclizing): iolD (F6J85_03530).
5-Deoxy-D-glucuronate <=> 2-Deoxy-5-keto-D-gluconic acid (R08503, EC 5.3.1.30). Catalysed by 5-deoxy-glucuronate isomerase: iolB (F6J85_03525).
2-Deoxy-5-keto-D-gluconic acid <=> 2-Deoxy-5-keto-D-gluconic acid 6-phosphate. 2-Deoxy-5-keto-D-gluconic acid + ATP <=> 2-Deoxy-5-keto-D-gluconic acid 6-phosphate + ADP (R05661, EC 2.7.1.92). Catalysed by 5-dehydro-2-deoxygluconokinase: iolC (F6J85_03510).
Benzoyl phosphate <=> Benzoate. Benzoyl phosphate + H2O <=> Benzoate + Orthophosphate (R01421, EC 3.6.1.7). Catalysed by acylphosphatase: F6J85_13545.
Delta4-Dafachronic acid <=> (25S)-3-Oxocholest-4-en-26-oyl-CoA. ATP + Delta4-Dafachronic acid + CoA <=> AMP + Diphosphate + (25S)-3-Oxocholest-4-en-26-oyl-CoA (R10770, EC 6.2.1.42). Catalysed by 3-oxocholest-4-en-26-oate---CoA ligase: F6J85_16665.
(25R)-3-Oxocholest-4-en-26-oate <=> (25R)-3-Oxocholest-4-en-26-oyl-CoA. (25R)-3-Oxocholest-4-en-26-oate + ATP + CoA <=> (25R)-3-Oxocholest-4-en-26-oyl-CoA + AMP + Diphosphate (R13461, EC 6.2.1.42). Catalysed by 3-oxocholest-4-en-26-oate---CoA ligase: F6J85_16665.
Pyridoxal <=> 4-Pyridoxolactone. Pyridoxal + NAD+ <=> 4-Pyridoxolactone + NADH + H+ (R01707, EC 1.1.1.107). Catalysed by pyridoxal 4-dehydrogenase: F6J85_15045.
Pyridoxamine <=> Pyridoxal. Pyridoxamine + H2O + Oxygen <=> Pyridoxal + Ammonia + Hydrogen peroxide (R01710, EC 1.4.3.5). Catalysed by pyridoxamine 5'-phosphate oxidase: F6J85_01120, F6J85_04115.
Pyridoxine <=> Pyridoxal. Pyridoxine + Oxygen <=> Pyridoxal + Hydrogen peroxide (R01711, EC 1.4.3.5). Catalysed by pyridoxamine 5'-phosphate oxidase: F6J85_01120, F6J85_04115.
L-Homoserine <=> O-Phospho-L-homoserine. ATP + L-Homoserine <=> ADP + O-Phospho-L-homoserine (R01771, EC 2.7.1.39). Catalysed by homoserine kinase: F6J85_05370.
L-Threonine <=> Glycine. L-Threonine <=> Glycine + Acetaldehyde (R00751, EC 4.1.2.48). Catalysed by threonine aldolase: F6J85_02265.
L-Homoserine <=> L-Aspartate 4-semialdehyde. L-Homoserine + NAD+ <=> L-Aspartate 4-semialdehyde + NADH + H+ (R01773, EC 1.1.1.3). Catalysed by homoserine dehydrogenase: F6J85_05360.
L-Homoserine <=> L-Aspartate 4-semialdehyde. L-Homoserine + NADP+ <=> L-Aspartate 4-semialdehyde + NADPH + H+ (R01775, EC 1.1.1.3). Catalysed by homoserine dehydrogenase: F6J85_05360.
L-Homoserine <=> O-Succinyl-L-homoserine. Succinyl-CoA + L-Homoserine <=> CoA + O-Succinyl-L-homoserine (R01777, EC 2.3.1.46). Catalysed by homoserine O-acetyltransferase/O-succinyltransferase: F6J85_05040.
3-Hydroxy-9,10-secoandrosta-1,3,5(10)-triene-9,17-dione <=> 3,4-Dihydroxy-9,10-secoandrosta-1,3,5(10)-triene-9,17-dione. 3-Hydroxy-9,10-secoandrosta-1,3,5(10)-triene-9,17-dione + Reduced FMN + Oxygen <=> 3,4-Dihydroxy-9,10-secoandrosta-1,3,5(10)-triene-9,17-dione + FMN + H2O (R09819, EC 1.14.14.12). Catalysed by 3-hydroxy-9,10-secoandrosta-1,3,5(10)-triene-9,17-dione monooxygenase: F6J85_01085.
L-Rhamnulose <=> L-Rhamnulose 1-phosphate. ATP + L-Rhamnulose <=> ADP + L-Rhamnulose 1-phosphate (R03014, EC 2.7.1.5). Catalysed by rhamnulokinase: F6J85_15650.
(S)-Lactate <=> Pyruvate. (S)-Lactate + NAD+ <=> Pyruvate + NADH + H+ (R00703, EC 1.1.1.27). Catalysed by L-lactate dehydrogenase: F6J85_01475.
2-Dehydro-3-deoxy-L-rhamnonate <=> 2,4-Diketo-3-deoxy-L-fuconate. 2-Dehydro-3-deoxy-L-rhamnonate + NAD+ <=> 2,4-Diketo-3-deoxy-L-fuconate + NADH + H+ (R11339, EC 1.1.1.401). Catalysed by 2-dehydro-3-deoxy-L-rhamnonate dehydrogenase (NAD+): F6J85_08210.
2,4-Diketo-3-deoxy-L-fuconate <=> (S)-Lactate. 2,4-Diketo-3-deoxy-L-fuconate + H2O <=> (S)-Lactate + Pyruvate (R10691, EC 3.7.1.26). Catalysed by 2,4-didehydro-3-deoxy-L-rhamnonate hydrolase: F6J85_05725.
epsilon-Caprolactone <=> 6-Hydroxyhexanoic acid. epsilon-Caprolactone + H2O <=> 6-Hydroxyhexanoic acid (R03751, EC 3.1.1.17). Catalysed by gluconolactonase: F6J85_14860.
4-Hydroxyphenylacetate <=> 3,4-Dihydroxyphenylacetate. 4-Hydroxyphenylacetate + Oxygen + NADH + H+ <=> 3,4-Dihydroxyphenylacetate + NAD+ + H2O (R02698, EC 1.14.14.9). Catalysed by 4-hydroxyphenylacetate 3-monooxygenase: F6J85_16555.
N-Succinyl-LL-2,6-diaminoheptanedioate <=> LL-2,6-Diaminoheptanedioate. N-Succinyl-LL-2,6-diaminoheptanedioate + H2O <=> Succinate + LL-2,6-Diaminoheptanedioate (R02734, EC 3.5.1.18). Catalysed by succinyl-diaminopimelate desuccinylase: F6J85_10965.
LL-2,6-Diaminoheptanedioate <=> meso-2,6-Diaminoheptanedioate (R02735, EC 5.1.1.7). Catalysed by diaminopimelate epimerase: F6J85_05925.
meso-2,6-Diaminoheptanedioate <=> L-Lysine. meso-2,6-Diaminoheptanedioate <=> L-Lysine + CO2 (R00451, EC 4.1.1.20). Catalysed by diaminopimelate decarboxylase: lysA (F6J85_05355).
Vanillate <=> 5-Carboxyvanillic acid. 5-Carboxyvanillic acid <=> Vanillate + CO2 (R09278). Catalysed by 5-carboxyvanillate decarboxylase: F6J85_16380.
Vanillate <=> 3,4-Dihydroxybenzoate. Vanillate + Tetrahydrofolate <=> 3,4-Dihydroxybenzoate + 5-Methyltetrahydrofolate (R10136, EC 2.1.1.341). Catalysed by vanillate/3-O-methylgallate O-demethylase: F6J85_02175, F6J85_16505, F6J85_16690, F6J85_17425.
2-Carboxy-2,5-dihydro-5-oxofuran-2-acetate <=> 3-Carboxy-cis,cis-muconate (R03307, EC 5.5.1.2). Catalysed by 3-carboxy-cis,cis-muconate cycloisomerase: F6J85_16305.
2-Carboxy-2,5-dihydro-5-oxofuran-2-acetate <=> 2-Oxo-2,3-dihydrofuran-5-acetate. 2-Carboxy-2,5-dihydro-5-oxofuran-2-acetate <=> 2-Oxo-2,3-dihydrofuran-5-acetate + CO2 (R03470, EC 4.1.1.44). Catalysed by 4-carboxymuconolactone decarboxylase: F6J85_02185, F6J85_04265, pcaC (F6J85_16295).
D-Allose 6-phosphate <=> D-Allulose 6-phosphate (R09030, EC 5.3.1.6). Catalysed by ribose 5-phosphate isomerase B: F6J85_02230, F6J85_09625.
7-Methyl-3-oxo-6-octenoyl-CoA <=> 5-Methylhex-4-enoyl-CoA + Acetyl-CoA. 7-Methyl-3-oxo-6-octenoyl-CoA + CoA <=> 5-Methylhex-4-enoyl-CoA + Acetyl-CoA (R08091, EC 2.3.1.16). Catalysed by acetyl-CoA acyltransferase: F6J85_08710.
(2E)-5-Methylhexa-2,4-dienoyl-CoA <=> 3-Hydroxy-5-methylhex-4-enoyl-CoA. (2E)-5-Methylhexa-2,4-dienoyl-CoA + H2O <=> 3-Hydroxy-5-methylhex-4-enoyl-CoA (R08093, EC 4.2.1.17). Catalysed by enoyl-CoA hydratase: F6J85_15920.
5-Methyl-3-oxo-4-hexenoyl-CoA <=> 3-Methylcrotonyl-CoA. 5-Methyl-3-oxo-4-hexenoyl-CoA + CoA <=> 3-Methylcrotonyl-CoA + Acetyl-CoA (R08095, EC 2.3.1.16). Catalysed by acetyl-CoA acyltransferase: F6J85_08710.
O-Phospho-L-serine <=> 3-Phosphonooxypyruvate. O-Phospho-L-serine + 2-Oxoglutarate <=> 3-Phosphonooxypyruvate + L-Glutamate (R04173, EC 2.6.1.52). Catalysed by phosphoserine aminotransferase: F6J85_12360.
2,3,4,5-Tetrahydrodipicolinate <=> (2S,4S)-4-Hydroxy-2,3,4,5-tetrahydrodipicolinate. 2,3,4,5-Tetrahydrodipicolinate + NAD+ + H2O <=> (2S,4S)-4-Hydroxy-2,3,4,5-tetrahydrodipicolinate + NADH + H+ (R04198, EC 1.17.1.8). Catalysed by 4-hydroxy-tetrahydrodipicolinate reductase: dapB (F6J85_05820).
2,3,4,5-Tetrahydrodipicolinate <=> (2S,4S)-4-Hydroxy-2,3,4,5-tetrahydrodipicolinate. 2,3,4,5-Tetrahydrodipicolinate + NADP+ + H2O <=> (2S,4S)-4-Hydroxy-2,3,4,5-tetrahydrodipicolinate + NADPH + H+ (R04199, EC 1.17.1.8). Catalysed by 4-hydroxy-tetrahydrodipicolinate reductase: dapB.
2,3,4,5-Tetrahydrodipicolinate <=> N-Succinyl-2-L-amino-6-oxoheptanedioate. Succinyl-CoA + 2,3,4,5-Tetrahydrodipicolinate + H2O <=> CoA + N-Succinyl-2-L-amino-6-oxoheptanedioate (R04365, EC 2.3.1.117). Catalysed by 2,3,4,5-tetrahydropyridine-2,6-dicarboxylate N-succinyltransferase: dapD (F6J85_10970).
N-Succinyl-LL-2,6-diaminoheptanedioate <=> N-Succinyl-2-L-amino-6-oxoheptanedioate. N-Succinyl-LL-2,6-diaminoheptanedioate + 2-Oxoglutarate <=> N-Succinyl-2-L-amino-6-oxoheptanedioate + L-Glutamate (R04475, EC 2.6.1.17). Catalysed by acetylornithine/N-succinyldiaminopimelate aminotransferase: F6J85_06055; N-succinyldiaminopimelate aminotransferase: F6J85_10785.
(1E,3E)-4-Hydroxybuta-1,3-diene-1,2,4-tricarboxylate <=> (1E)-4-Oxobut-1-ene-1,2,4-tricarboxylate. (1E)-4-Oxobut-1-ene-1,2,4-tricarboxylate <=> (1E,3E)-4-Hydroxybuta-1,3-diene-1,2,4-tricarboxylate (R07839, EC 5.3.2.8). Catalysed by 4-oxalomesaconate tautomerase: F6J85_16700.
3-Sulfocatechol <=> 2-Hydroxymuconate. 3-Sulfocatechol + Oxygen + H2O <=> 2-Hydroxymuconate + Sulfite (R07795, EC 1.13.11.2). Catalysed by catechol 2,3-dioxygenase: F6J85_01785, F6J85_10290; catechol 2,3-dioxygenase: F6J85_12260.
Chloroacetaldehyde <=> Chloroacetic acid. Chloroacetaldehyde + NAD+ + H2O <=> Chloroacetic acid + NADH + H+ (R05286, EC 1.2.1.3). Catalysed by aldehyde dehydrogenase (NAD+): F6J85_16440.
Chloroacetic acid <=> Glycolate. Chloroacetic acid + H2O <=> Glycolate + Hydrochloric acid (R05287, EC 3.8.1.3). Catalysed by haloacetate dehalogenase: F6J85_12180.
trans-3-Chloro-2-propene-1-ol <=> trans-3-Chloroallyl aldehyde. trans-3-Chloro-2-propene-1-ol + NAD+ <=> trans-3-Chloroallyl aldehyde + NADH + H+ (R05233, EC 1.1.1.1). Catalysed by S-(hydroxymethyl)glutathione dehydrogenase / alcohol dehydrogenase: F6J85_16435; alcohol dehydrogenase, propanol-preferring: F6J85_17070.
trans-3-Chloroallyl aldehyde <=> trans-3-Chloroacrylic acid. trans-3-Chloroallyl aldehyde + H2O <=> trans-3-Chloroacrylic acid + 2 H+ (R05237, EC 1.2.1.3). Catalysed by aldehyde dehydrogenase (NAD+): F6J85_16440.
cis-3-Chloro-2-propene-1-ol <=> cis-3-Chloroallyl aldehyde. cis-3-Chloro-2-propene-1-ol + NAD+ <=> cis-3-Chloroallyl aldehyde + NADH + H+ (R05234, EC 1.1.1.1). Catalysed by S-(hydroxymethyl)glutathione dehydrogenase / alcohol dehydrogenase: F6J85_16435; alcohol dehydrogenase, propanol-preferring: F6J85_17070.
cis-3-Chloroallyl aldehyde <=> cis-3-Chloroacrylic acid. cis-3-Chloroallyl aldehyde + H2O <=> cis-3-Chloroacrylic acid + 2 H+ (R05238, EC 1.2.1.3). Catalysed by aldehyde dehydrogenase (NAD+): F6J85_16440.
3-Vinylcatechol <=> 2-Hydroxy-6-oxoocta-2,4,7-trienoate. 3-Vinylcatechol + Oxygen <=> 2-Hydroxy-6-oxoocta-2,4,7-trienoate (R05404, EC 1.13.11.2). Catalysed by catechol 2,3-dioxygenase: F6J85_01785, F6J85_10290; catechol 2,3-dioxygenase: F6J85_12260.
Benzoylacetyl-CoA <=> Benzoyl-CoA. Benzoylacetyl-CoA + CoA <=> Benzoyl-CoA + Acetyl-CoA (R05506, EC 2.3.1.16). Catalysed by acetyl-CoA acyltransferase: F6J85_08710.
Phenylpropanoate <=> cis-3-(Carboxy-ethyl)-3,5-cyclo-hexadiene-1,2-diol. Phenylpropanoate + Oxygen + NADH + H+ <=> cis-3-(Carboxy-ethyl)-3,5-cyclo-hexadiene-1,2-diol + NAD+ (R06782, EC 1.14.12.19). Catalysed by 3-phenylpropionate/trans-cinnamate dioxygenase ferredoxin component: F6J85_07475.
4-Chlorocatechol <=> 5-Chloro-2-hydroxymuconic semialdehyde. 4-Chlorocatechol + Oxygen <=> 5-Chloro-2-hydroxymuconic semialdehyde (R05406, EC 1.13.11.2). Catalysed by catechol 2,3-dioxygenase: F6J85_01785, F6J85_10290; catechol 2,3-dioxygenase: F6J85_12260.
Trimethylamine N-oxide <=> Trimethylamine. Trimethylamine + NADPH + H+ + Oxygen <=> Trimethylamine N-oxide + NADP+ + H2O (R05623, EC 1.14.13.148). Catalysed by trimethylamine monooxygenase: F6J85_12255.
Ferulate <=> Feruloyl-CoA. Ferulate + CoA + ATP <=> Feruloyl-CoA + Products of ATP breakdown (R05744, EC 6.2.1.34). Catalysed by trans-feruloyl-CoA synthase: F6J85_16350.
1-Hydroxymethylnaphthalene <=> 1-Naphthaldehyde. 1-Hydroxymethylnaphthalene + NAD+ <=> 1-Naphthaldehyde + NADH + H+ (R06917, EC 1.1.1.1). Catalysed by S-(hydroxymethyl)glutathione dehydrogenase / alcohol dehydrogenase: F6J85_16435; alcohol dehydrogenase, propanol-preferring: F6J85_17070.
(2-Naphthyl)methanol <=> 2-Naphthaldehyde. (2-Naphthyl)methanol + NAD+ <=> 2-Naphthaldehyde + NADH + H+ (R06927, EC 1.1.1.1). Catalysed by S-(hydroxymethyl)glutathione dehydrogenase / alcohol dehydrogenase: F6J85_16435; alcohol dehydrogenase, propanol-preferring: F6J85_17070.
2-Phenylacetamide <=> Phenylacetic acid. 2-Phenylacetamide + H2O <=> Phenylacetic acid + Ammonia (R02540, EC 3.5.1.4). Catalysed by amidase: F6J85_00535, F6J85_05385, F6J85_13125.
Benzamide <=> Benzoate. Benzamide + H2O <=> Benzoate + Ammonia (R05590, EC 3.5.1.4). Catalysed by amidase: F6J85_00535, F6J85_05385, F6J85_13125.
Links (R)-(+)-Citronellal and Citronellate. (R)-(+)-Citronellal + NAD+ + H2O <=> Citronellate + NADH + H+ (R08087, EC 1.2.1.-). Catalysed by citronellol/citronellal dehydrogenase: F6J85_16045.
Links (S)-(-)-Citronellal and Citronellate. (S)-(-)-Citronellal + NAD+ + H2O <=> Citronellate + NADH + H+ (R08096, EC 1.2.1.-). Catalysed by citronellol/citronellal dehydrogenase: F6J85_16045.
3-O-Methylgallate <=> Gallate. 3-O-Methylgallate + Tetrahydrofolate <=> Gallate + 5-Methyltetrahydrofolate (R09271, EC 2.1.1.341). Catalysed by vanillate/3-O-methylgallate O-demethylase: F6J85_02175, F6J85_16505, F6J85_16690, F6J85_17425.
1D-chiro-Inositol <=> 1-Keto-D-chiro-inositol. 1D-chiro-Inositol + NAD+ <=> 1-Keto-D-chiro-inositol + NADH + H+ (R09951, EC 1.1.1.369). Catalysed by myo-inositol 2-dehydrogenase / D-chiro-inositol 1-dehydrogenase: F6J85_03540.
Links beta-Citronellol and (R)-(+)-Citronellal. beta-Citronellol + NAD+ <=> (R)-(+)-Citronellal + NADH + H+ (R10125, EC 1.1.1.-). Catalysed by citronellol/citronellal dehydrogenase: F6J85_16045.
Links (-)-Citronellol and (S)-(-)-Citronellal. (-)-Citronellol + NAD+ <=> (S)-(-)-Citronellal + NADH + H+ (R10126, EC 1.1.1.-). Catalysed by citronellol/citronellal dehydrogenase: F6J85_16045.
Methanesulfonic acid <=> Sulfite. Methanesulfonic acid + Reduced FMN + Oxygen <=> FMN + Sulfite + H2O + Formaldehyde (R10206, EC 1.14.14.34, 1.14.14.5). Catalysed by FMN reductase: F6J85_05780, F6J85_08865.
2,4-Dimethylphenol <=> 4-Hydroxy-3-methylbenzaldehyde. 2,4-Dimethylphenol + 4 Oxidized azurin + H2O <=> 4-Hydroxy-3-methylbenzaldehyde + 4 Reduced azurin + 4 H+ (R11194, EC 1.17.9.1). Catalysed by 4-cresol dehydrogenase (hydroxylating) flavoprotein subunit: F6J85_16550.
3,24-Dioxocholest-4-en-26-oyl-CoA <=> 3-Oxochol-4-en-24-oyl-CoA. 3,24-Dioxocholest-4-en-26-oyl-CoA + CoA <=> 3-Oxochol-4-en-24-oyl-CoA + Propanoyl-CoA (R13467, EC 2.3.1.16). Catalysed by acetyl-CoA acyltransferase: F6J85_08710.
3,22-Dioxochol-4-en-24-oyl-CoA <=> 3-Oxopregnene-20-carboxyl-CoA. 3,22-Dioxochol-4-en-24-oyl-CoA + CoA <=> 3-Oxopregnene-20-carboxyl-CoA + Acetyl-CoA (R13471, EC 2.3.1.16). Catalysed by acetyl-CoA acyltransferase: F6J85_08710.
3-[(3aS,4S,5R,7aS)-5-Hydroxy-7a-methyl-1-oxooctahydro-1H-inden-4-yl]-3-oxopropanoyl-CoA <=> (3aS,4S,5R,7aS)-5-Hydroxy-7a-methyl-1-oxooctahydro-1H-indene-4-carboxyl-CoA + Acetyl-CoA. 3-[(3aS,4S,5R,7aS)-5-Hydroxy-7a-methyl-1-oxooctahydro-1H-inden-4-yl]-3-oxopropanoyl-CoA + CoA <=> (3aS,4S,5R,7aS)-5-Hydroxy-7a-methyl-1-oxooctahydro-1H-indene-4-carboxyl-CoA + Acetyl-CoA (R13479, EC 2.3.1.16). Catalysed by acetyl-CoA acyltransferase: F6J85_08710.
9-Carboxy-6-methyl-3,7-dioxononanoyl-CoA <=> 7-Carboxy-4-methyl-5-oxoheptanoyl-CoA. 9-Carboxy-6-methyl-3,7-dioxononanoyl-CoA + CoA <=> 7-Carboxy-4-methyl-5-oxoheptanoyl-CoA + Acetyl-CoA (R13483, EC 2.3.1.16). Catalysed by acetyl-CoA acyltransferase: F6J85_08710.

Modules complete in this genome:
Pentose phosphate pathway (Pentose phosphate cycle) (M00004)
Pentose phosphate pathway, oxidative phase, glucose-6P => ribulose-5P (M00006)
Pentose phosphate pathway, non-oxidative phase, fructose-6P => ribose-5P (M00007)
Phosphate acetyltransferase-acetate kinase pathway, acetyl-CoA => acetate (M00579)
Methylcitrate cycle (M00982)
